Andres (Talon-Jost/SynCom): curcuminoid biosynthesis
Organism: an organism or community that the file does not name
3 reactions and 2 genes.

1. S-Adenosyl-L-methionine:caffeoyl-CoA 3-O-methyltransferase, EC 2.1.1.104
   S-Adenosyl-L-methionine + Caffeoyl-CoA <-> H+ + S-Adenosyl-homocysteine + Feruloyl-CoA  (cytosol)
   Genes: gnl_DSMZ_unitig_0_quiver_consensus_5098883_5098227

2. S-adenosyl-L-methionine:caffeoyl-CoA 3-O-methyltransferase, EC 2.1.1.104
   S-Adenosyl-L-methionine + 5-Hydroxyferuloyl-CoA <-> 2 H+ + S-Adenosyl-homocysteine + Sinapoyl-CoA  (cytosol)
   Genes: gnl_DSMZ_unitig_0_quiver_consensus_5098883_5098227

3. Ferulate:CoA ligase (AMP-forming), EC 6.2.1.34
   ATP + CoA + Ferulate -> PPi + H+ + AMP + Feruloyl-CoA  (cytosol)
   Genes: gnl_DSMZ_unitig_0_quiver_consensus_2866442_2868511